# Metabolic pathways - Paraburkholderia aromaticivorans (part 9 of 11)
KEGG pathway parb01100
Organism: Paraburkholderia aromaticivorans (Prokaryotes > Bacteria > Betaproteobacteria > Paraburkholderia)
Genes are placed on KEGG's reference pathway by orthology. The organism may not use every step.

## Further reactions
* S-Sulfanylglutathione <=> Sulfite. S-Sulfanylglutathione + Oxygen + H2O <=> Glutathione + Sulfite (R08678, EC 1.13.11.18). Catalysed by sulfur dioxygenase: CJU94_38395.
* Sulfite <=> Sulfate. Sulfite + Quinone + H2O <=> Sulfate + Hydroquinone (R11487, EC 1.8.5.6). Catalysed by sulfite dehydrogenase (quinone) subunit SoeA: CJU94_21010; sulfite dehydrogenase (quinone) subunit SoeB: CJU94_21015; sulfite dehydrogenase (quinone) subunit SoeC: CJU94_21020.
* Methanesulfonic acid <=> Sulfite. Methanesulfonic acid + NADH + H+ + Oxygen <=> Formaldehyde + NAD+ + Sulfite + H2O (R09513, EC 1.14.13.111). Catalysed by toluene monooxygenase system ferredoxin subunit: CJU94_38150; toluene monooxygenase electron transfer component: CJU94_38165.
* Methanesulfonic acid <=> Sulfite. Methanesulfonic acid + Reduced FMN + Oxygen <=> FMN + Sulfite + H2O + Formaldehyde (R10206, EC 1.14.14.34, 1.14.14.5). Catalysed by FMN reductase: CJU94_23950; alkanesulfonate monooxygenase: CJU94_11815, ssuD (CJU94_16460), CJU94_17325, ssuD (CJU94_21890).
* L-Methionine <=> L-Methionine S-oxide. L-Methionine + Thioredoxin disulfide + H2O <=> L-Methionine S-oxide + Thioredoxin (R02025, EC 1.8.4.14). Catalysed by L-methionine (R)-S-oxide reductase: CJU94_18975.
* Cob(I)yrinate a,c diamide <=> Adenosyl cobyrinate a,c diamide. Cob(I)yrinate a,c diamide + ATP <=> Adenosyl cobyrinate a,c diamide + Triphosphate (R05220, EC 2.5.1.17). Catalysed by cob(I)alamin adenosyltransferase: CJU94_02630; cob(I)alamin adenosyltransferase: cobO.
* 1-(5'-Phosphoribosyl)-5-amino-4-imidazolecarboxamide <=> 5-Amino-4-imidazolecarboxyamide. 1-(5'-Phosphoribosyl)-5-amino-4-imidazolecarboxamide + Diphosphate <=> 5-Amino-4-imidazolecarboxyamide + 5-Phospho-alpha-D-ribose 1-diphosphate (R04378, EC 2.4.2.7). Catalysed by adenine phosphoribosyltransferase: CJU94_03265.
* Hypoxanthine <=> Adenine. Adenine + H2O <=> Hypoxanthine + Ammonia (R01244, EC 3.5.4.2). Catalysed by adenine deaminase: CJU94_09740.
* IMP <=> Hypoxanthine. IMP + Diphosphate <=> Hypoxanthine + 5-Phospho-alpha-D-ribose 1-diphosphate (R01132, EC 2.4.2.8). Catalysed by hypoxanthine phosphoribosyltransferase: CJU94_07765.
* Dimethylallyl diphosphate <=> tRNA containing 6-isopentenyladenosine. Dimethylallyl diphosphate + tRNA adenine <=> Diphosphate + tRNA containing 6-isopentenyladenosine (R01122, EC 2.5.1.75). Catalysed by tRNA dimethylallyltransferase: CJU94_02490.
* 3-Methyl-2-oxobutanoic acid <=> L-Valine. L-Valine + Pyruvate <=> 3-Methyl-2-oxobutanoic acid + L-Alanine (R01215, EC 2.6.1.66). Catalysed by alanine-synthesizing transaminase: CJU94_16140.
* alpha-D-Glucose <=> D-Fructose (R00878, EC 5.3.1.5). Catalysed by xylose isomerase: xylA (CJU94_30080).
* D-Fructose <=> D-Fructose 6-phosphate. ATP + D-Fructose <=> ADP + D-Fructose 6-phosphate (R00760, EC 2.7.1.4). Catalysed by fructokinase: CJU94_04410.
* D-Fructose 1-phosphate <=> Glycerone phosphate. D-Fructose 1-phosphate <=> Glycerone phosphate + D-Glyceraldehyde (R02568, EC 4.1.2.13). Catalysed by fructose-bisphosphate aldolase, class I: CJU94_22505; fructose-bisphosphate aldolase, class II: CJU94_08590, CJU94_31145, CJU94_38040.
* D-Mannose <=> D-Mannose 6-phosphate. Protein N(pi)-phospho-L-histidine + D-Mannose <=> Protein histidine + D-Mannose 6-phosphate (R02630, EC 2.7.1.191). Catalysed by mannose PTS system EIIA component: CJU94_03920.
* alpha-D-Glucose <=> beta-D-Glucose (R01602, EC 5.1.3.3). Catalysed by aldose 1-epimerase: CJU94_07940, CJU94_30070.
* beta-D-Glucose <=> beta-D-Glucose 6-phosphate. ATP + beta-D-Glucose <=> ADP + beta-D-Glucose 6-phosphate (R01600, EC 2.7.1.2). Catalysed by glucokinase: CJU94_01055.
* beta-D-Glucose <=> beta-D-Glucose 6-phosphate. Polyphosphate + beta-D-Glucose <=> Polyphosphate + beta-D-Glucose 6-phosphate (R02187, EC 2.7.1.63). Catalysed by polyphosphate glucokinase: CJU94_28195.
* CTP <=> CMP. CTP + H2O <=> CMP + Diphosphate (R00515, EC 3.6.1.-). Catalysed by nucleoside triphosphate pyrophosphatase: CJU94_18790.
* CMP <=> Cytidine. CMP + H2O <=> Cytidine + Orthophosphate (R00511, EC 3.1.3.5). Catalysed by 5'-nucleotidase: CJU94_03045; 5'/3'-nucleotidase: CJU94_15990, CJU94_22870.
* Cytidine <=> Uridine. Cytidine + H2O <=> Uridine + Ammonia (R01878, EC 3.5.4.5). Catalysed by cytidine deaminase: CJU94_25575.
* Uracil <=> Cytosine. Cytosine + H2O <=> Uracil + Ammonia (R00974, EC 3.5.4.1). Catalysed by cytosine/creatinine deaminase: CJU94_12110.
* CDP <=> CMP. ATP + CMP <=> ADP + CDP (R00512, EC 2.7.4.25). Catalysed by CMP/dCMP kinase: CJU94_09925.
* dCTP <=> dUTP. dCTP + H2O <=> dUTP + Ammonia (R02325, EC 3.5.4.13). Catalysed by dCTP deaminase: CJU94_01185.
* dUDP <=> dUMP. ATP + dUMP <=> ADP + dUDP (R02098, EC 2.7.4.9). Catalysed by dTMP kinase: CJU94_15295.
* D-Lysine <=> 6-Amino-2-oxohexanoate. D-Lysine + 2-Oxo acid <=> 6-Amino-2-oxohexanoate + D-Amino acid (R02851, EC 2.6.1.21). Catalysed by D-alanine transaminase: CJU94_04065.
* L-Pipecolate <=> Delta1-Piperideine-2-carboxylate. L-Pipecolate + NAD+ <=> Delta1-Piperideine-2-carboxylate + NADH + H+ (R02201, EC 1.5.1.1). Catalysed by 1-piperideine-2-carboxylate/1-pyrroline-2-carboxylate reductase [NAD(P)H]: CJU94_20935.
* L-Serine <=> D-Serine (R00589, EC 5.1.1.10). Catalysed by amino-acid racemase: CJU94_12105.
* L-Serine <=> Dehydroalanine. L-Serine <=> Dehydroalanine + H2O (R00590, EC 4.3.1.17). Catalysed by L-serine dehydratase: CJU94_05780, CJU94_21525.
* L-Serine <=> 5,10-Methylenetetrahydromethanopterin. L-Serine + 5,6,7,8-Tetrahydromethanopterin <=> 5,10-Methylenetetrahydromethanopterin + Glycine + H2O (R09099, EC 2.1.2.1). Catalysed by glycine hydroxymethyltransferase: glyA.
* D-Glycerate <=> 2-Hydroxy-3-oxopropanoate. D-Glycerate + NAD+ <=> 2-Hydroxy-3-oxopropanoate + NADH + H+ (R01745, EC 1.1.1.60). Catalysed by 2-hydroxy-3-oxopropionate reductase: CJU94_20705.
* D-Glycerate <=> 2-Hydroxy-3-oxopropanoate. D-Glycerate + NADP+ <=> 2-Hydroxy-3-oxopropanoate + NADPH + H+ (R01747, EC 1.1.1.60). Catalysed by 2-hydroxy-3-oxopropionate reductase: CJU94_20705.
* Chitin <=> N-Acetyl-D-glucosamine. Chitin + H2O <=> N-Acetyl-D-glucosamine + Chitin (R01206, EC 3.2.1.14). Catalysed by chitinase: CJU94_18450.
* N-Acetyl-D-glucosamine <=> N-Acetyl-alpha-D-glucosamine 1-phosphate. N-Acetyl-D-glucosamine + ATP <=> N-Acetyl-alpha-D-glucosamine 1-phosphate + ADP (R08968, EC 2.7.1.162, 2.7.1.-). Catalysed by N-acetylmuramate 1-kinase: CJU94_02890.
* Chitin <=> Chitobiose. Chitin + H2O <=> Chitobiose + Chitin (R02334, EC 3.2.1.14). Catalysed by chitinase: CJU94_18450.
* Chitobiose <=> N-Acetyl-D-glucosamine. Chitobiose + H2O <=> 2 N-Acetyl-D-glucosamine (R00022, EC 3.2.1.52). Catalysed by beta-N-acetylhexosaminidase: CJU94_10470.
* Uroporphyrinogen I <=> Coproporphyrinogen I. Uroporphyrinogen I <=> Coproporphyrinogen I + 4 CO2 (R04972, EC 4.1.1.37). Catalysed by uroporphyrinogen decarboxylase: CJU94_05740.
* Protoporphyrin <=> Magnesium protoporphyrin. ATP + Protoporphyrin + Magnesium cation + H2O <=> ADP + Orthophosphate + Magnesium protoporphyrin + 2 H+ (R03877, EC 6.6.1.1). Catalysed by magnesium chelatase subunit I: CJU94_21300.
* Heme <=> Heme O. Heme + H2O + trans,trans-Farnesyl diphosphate <=> Heme O + Diphosphate (R07411, EC 2.5.1.141). Catalysed by heme o synthase: CJU94_03795.
* Heme O <=> Heme A. Heme O + H2O + 2 Acceptor <=> Heme A + 2 Reduced acceptor (R07412, EC 1.17.99.9). Catalysed by heme a synthase: CJU94_03800.
* L-Proline <=> 1-Pyrroline-2-carboxylate. L-Proline + NAD+ <=> 1-Pyrroline-2-carboxylate + NADH + H+ (R01246, EC 1.5.1.1). Catalysed by 1-piperideine-2-carboxylate/1-pyrroline-2-carboxylate reductase [NAD(P)H]: CJU94_20935.
* L-Proline <=> 1-Pyrroline-2-carboxylate. L-Proline + NADP+ <=> 1-Pyrroline-2-carboxylate + NADPH + H+ (R01249, EC 1.5.1.1). Catalysed by 1-piperideine-2-carboxylate/1-pyrroline-2-carboxylate reductase [NAD(P)H]: CJU94_20935.
* L-Proline <=> Hydroxyproline. L-Proline + 2-Oxoglutarate + Oxygen <=> Hydroxyproline + Succinate + CO2 (R01252, EC 1.14.11.2). Catalysed by prolyl 4-hydroxylase: CJU94_23180.
* Hydroxyproline <=> L-1-Pyrroline-3-hydroxy-5-carboxylate. Hydroxyproline + NAD+ <=> L-1-Pyrroline-3-hydroxy-5-carboxylate + NADH + H+ (R03291, EC 1.5.1.2). Catalysed by pyrroline-5-carboxylate reductase: CJU94_02660.
* Hydroxyproline <=> L-1-Pyrroline-3-hydroxy-5-carboxylate. Hydroxyproline + NADP+ <=> L-1-Pyrroline-3-hydroxy-5-carboxylate + NADPH + H+ (R03293, EC 1.5.1.2). Catalysed by pyrroline-5-carboxylate reductase: CJU94_02660.
* L-Proline <=> D-Proline (R01255, EC 5.1.1.4). Catalysed by proline racemase: CJU94_23885.
* alpha-D-Ribose 1-phosphate <=> D-Ribose 5-phosphate (R01057, EC 5.4.2.2). Catalysed by phosphomannomutase / phosphoglucomutase: CJU94_01580.
* UMP <=> UTP. UTP + H2O <=> UMP + Diphosphate (R00662, EC 3.6.1.-). Catalysed by nucleoside triphosphate pyrophosphatase: CJU94_18790; UTP pyrophosphatase: CJU94_11635.
* UMP <=> Uridine. UMP + H2O <=> Uridine + Orthophosphate (R00963, EC 3.1.3.5). Catalysed by 5'-nucleotidase: CJU94_03045; 5'/3'-nucleotidase: CJU94_15990, CJU94_22870.
* UMP <=> Uracil. UMP + Diphosphate <=> Uracil + 5-Phospho-alpha-D-ribose 1-diphosphate (R00966, EC 2.4.2.9). Catalysed by uracil phosphoribosyltransferase: CJU94_18755; pyrimidine operon attenuation protein / uracil phosphoribosyltransferase: CJU94_01890.
* Thiamin diphosphate <=> Thiamin monophosphate. Thiamin diphosphate + H2O <=> Thiamin monophosphate + Orthophosphate (R00615, EC 3.6.1.-). Catalysed by ribosome biogenesis GTPase / thiamine phosphate phosphatase: rsgA.
* Thiamin diphosphate <=> Thiamin triphosphate. Thiamin diphosphate + ADP <=> Thiamin triphosphate + AMP (R11319, EC 2.7.4.3). Catalysed by adenylate kinase: CJU94_08950.
* 1-Phosphatidyl-D-myo-inositol <=> Inositol 1-phosphate. 1-Phosphatidyl-D-myo-inositol + H2O <=> Inositol 1-phosphate + 1,2-Diacyl-sn-glycerol (R03332, EC 3.1.4.3). Catalysed by phospholipase C: CJU94_00790, CJU94_11360, CJU94_21410, CJU94_28220, CJU94_34160.
* Inositol 1-phosphate <=> myo-Inositol. Inositol 1-phosphate + H2O <=> myo-Inositol + Orthophosphate (R01185, EC 3.1.3.25). Catalysed by myo-inositol-1(or 4)-monophosphatase: CJU94_12540.
* myo-Inositol <=> 2,4,6/3,5-Pentahydroxycyclohexanone. myo-Inositol + NAD+ <=> 2,4,6/3,5-Pentahydroxycyclohexanone + NADH + H+ (R01183, EC 1.1.1.18). Catalysed by myo-inositol 2-dehydrogenase / D-chiro-inositol 1-dehydrogenase: iolG (CJU94_10935), CJU94_10940.
* 2,4,6/3,5-Pentahydroxycyclohexanone <=> 3D-3,5/4-Trihydroxycyclohexane-1,2-dione. 2,4,6/3,5-Pentahydroxycyclohexanone <=> 3D-3,5/4-Trihydroxycyclohexane-1,2-dione + H2O (R02782, EC 4.2.1.44). Catalysed by inosose dehydratase: iolE (CJU94_10900).
* 3D-3,5/4-Trihydroxycyclohexane-1,2-dione <=> 5-Deoxy-D-glucuronate. 3D-3,5/4-Trihydroxycyclohexane-1,2-dione + H2O <=> 5-Deoxy-D-glucuronate (R08603, EC 3.7.1.22). Catalysed by 3D-(3,5/4)-trihydroxycyclohexane-1,2-dione acylhydrolase (decyclizing): iolD (CJU94_10905).
* 5-Deoxy-D-glucuronate <=> 2-Deoxy-5-keto-D-gluconic acid (R08503, EC 5.3.1.30). Catalysed by 5-deoxy-glucuronate isomerase: iolB (CJU94_10895).
* Menaquinone <=> Menaquinol. Menaquinone + H+ + NADH <=> Menaquinol + NAD+ (R02964, EC 1.6.5.2). Catalysed by NAD(P)H dehydrogenase (quinone): CJU94_32820; NAD(P)H dehydrogenase (quinone): CJU94_06500, wrbA (CJU94_11055); NAD(P)H dehydrogenase (quinone): CJU94_30765, CJU94_34085.
* 4-Hydroxybenzaldehyde <=> 4-Cresol. 4-Cresol + 4 Oxidized azurin + H2O <=> 4-Hydroxybenzaldehyde + 4 Reduced azurin + 4 H+ (R02675, EC 1.17.9.1). Catalysed by 4-cresol dehydrogenase (hydroxylating) flavoprotein subunit: CJU94_16775, CJU94_37945, CJU94_37970, CJU94_39130, CJU94_39155.
* 4-Hydroxybenzoate <=> 3,4-Dihydroxybenzoate. 4-Hydroxybenzoate + Oxygen + NADPH + H+ <=> 3,4-Dihydroxybenzoate + NADP+ + H2O (R01298, EC 1.14.13.2). Catalysed by p-hydroxybenzoate 3-monooxygenase: CJU94_14250.
* 2-Polyprenyl-6-methoxyphenol <=> 2-Polyprenyl-6-methoxy-1,4-benzoquinone. 2-Polyprenyl-6-methoxyphenol + Oxygen <=> 2-Polyprenyl-6-methoxy-1,4-benzoquinone + H2O (R08773, EC 1.14.13.-). Catalysed by 2-octaprenyl-6-methoxyphenol hydroxylase: CJU94_08265.
* 2-Polyprenyl-6-methoxy-1,4-benzoquinone <=> 2-Polyprenyl-3-methyl-6-methoxy-1,4-benzoquinone. 2-Polyprenyl-6-methoxy-1,4-benzoquinone + S-Adenosyl-L-methionine <=> 2-Polyprenyl-3-methyl-6-methoxy-1,4-benzoquinone + S-Adenosyl-L-homocysteine (R08774). Catalysed by demethylmenaquinone methyltransferase / 2-methoxy-6-polyprenyl-1,4-benzoquinol methylase: CJU94_03015.
* 2-Polyprenyl-3-methyl-6-methoxy-1,4-benzoquinone <=> 2-Polyprenyl-3-methyl-5-hydroxy-6-methoxy-1,4-benzoquinone. 2-Polyprenyl-3-methyl-6-methoxy-1,4-benzoquinone + Reduced acceptor + Oxygen <=> 2-Polyprenyl-3-methyl-5-hydroxy-6-methoxy-1,4-benzoquinone + Acceptor + H2O (R08775, EC 1.14.13.-). Catalysed by 3-demethoxyubiquinol 3-hydroxylase: CJU94_07565.
* Links Ubiquinol and Ubiquinone. 2 Ubiquinol + Oxygen + 4 H+ <=> 2 Ubiquinone + 2 H2O + 4 H+ (R11325, EC 7.1.1.7). Catalysed by cytochrome bd ubiquinol oxidase subunit I: CJU94_03720, CJU94_13570, CJU94_20685, CJU94_31575; cytochrome bd ubiquinol oxidase subunit II: cydB (CJU94_03725), cydB (CJU94_13565), cydB (CJU94_20680), CJU94_31570.
* Links Ubiquinol and Ubiquinone. 2 Ubiquinol + Oxygen + 8 H+ <=> 2 Ubiquinone + 2 H2O + 8 H+ (R11335, EC 7.1.1.3). Catalysed by cytochrome o ubiquinol oxidase subunit II: cyoA (CJU94_21360); cytochrome o ubiquinol oxidase subunit I: cyoB (CJU94_21365).
* meso-2,6-Diaminoheptanedioate <=> UDP-N-acetylmuramoyl-L-alanyl-gamma-D-glutamyl-meso-2,6-diaminopimelate. ATP + UDP-N-acetylmuramoyl-L-alanyl-D-glutamate + meso-2,6-Diaminoheptanedioate <=> ADP + Orthophosphate + UDP-N-acetylmuramoyl-L-alanyl-gamma-D-glutamyl-meso-2,6-diaminopimelate (R02788, EC 6.3.2.13). Catalysed by UDP-N-acetylmuramoyl-L-alanyl-D-glutamate--2,6-diaminopimelate ligase: CJU94_07590.
* UDP-N-acetylmuramoyl-L-alanyl-gamma-D-glutamyl-meso-2,6-diaminopimelate <=> UDP-N-acetylmuramoyl-L-alanyl-D-glutamyl-6-carboxy-L-lysyl-D-alanyl-D-alanine. ATP + UDP-N-acetylmuramoyl-L-alanyl-gamma-D-glutamyl-meso-2,6-diaminopimelate + D-Alanyl-D-alanine <=> ADP + Orthophosphate + UDP-N-acetylmuramoyl-L-alanyl-D-glutamyl-6-carboxy-L-lysyl-D-alanyl-D-alanine (R04617, EC 6.3.2.10). Catalysed by UDP-N-acetylmuramoyl-tripeptide--D-alanyl-D-alanine ligase: CJU94_07595.
* UDP-N-acetylmuramoyl-L-alanyl-D-glutamyl-6-carboxy-L-lysyl-D-alanyl-D-alanine <=> Undecaprenyl-diphospho-N-acetylmuramoyl-L-alanyl-D-glutamyl-meso-2,6-diaminopimeloyl-D-alanyl-D-alanine. UDP-N-acetylmuramoyl-L-alanyl-D-glutamyl-6-carboxy-L-lysyl-D-alanyl-D-alanine + di-trans,poly-cis-Undecaprenyl phosphate <=> UMP + Undecaprenyl-diphospho-N-acetylmuramoyl-L-alanyl-D-glutamyl-meso-2,6-diaminopimeloyl-D-alanyl-D-alanine (R05630, EC 2.7.8.13). Catalysed by phospho-N-acetylmuramoyl-pentapeptide-transferase: CJU94_07600.
* Undecaprenyl-diphospho-N-acetylmuramoyl-L-alanyl-D-glutamyl-meso-2,6-diaminopimeloyl-D-alanyl-D-alanine <=> Undecaprenyl-diphospho-N-acetylmuramoyl-(N-acetylglucosamine)-L-alanyl-D-glutamyl-meso-2,6-diaminopimeloyl-D-alanyl-D-alanine. Undecaprenyl-diphospho-N-acetylmuramoyl-L-alanyl-D-glutamyl-meso-2,6-diaminopimeloyl-D-alanyl-D-alanine + UDP-N-acetyl-alpha-D-glucosamine <=> Undecaprenyl-diphospho-N-acetylmuramoyl-(N-acetylglucosamine)-L-alanyl-D-glutamyl-meso-2,6-diaminopimeloyl-D-alanyl-D-alanine + UDP (R05032, EC 2.4.1.227). Catalysed by UDP-N-acetylglucosamine--N-acetylmuramyl-(pentapeptide) pyrophosphoryl-undecaprenol N-acetylglucosamine transferase: murG (CJU94_07615).
* alpha,alpha-Trehalose <=> D-Glucose. alpha,alpha-Trehalose + H2O <=> 2 D-Glucose (R00010, EC 3.2.1.28). Catalysed by alpha,alpha-trehalase: CJU94_22890, treA (CJU94_23100).
* UDP-glucose <=> alpha,alpha'-Trehalose 6-phosphate. UDP-glucose + alpha-D-Glucose 6-phosphate <=> UDP + alpha,alpha'-Trehalose 6-phosphate (R02737, EC 2.4.1.15). Catalysed by trehalose 6-phosphate synthase: otsA (CJU94_10555), otsA (CJU94_15260), otsA (CJU94_19750).
* alpha,alpha'-Trehalose 6-phosphate <=> alpha,alpha-Trehalose. alpha,alpha'-Trehalose 6-phosphate + H2O <=> alpha,alpha-Trehalose + Orthophosphate (R02778, EC 3.1.3.12). Catalysed by trehalose 6-phosphate phosphatase: otsB (CJU94_10550).
* UDP-glucose <=> Cellulose. UDP-glucose + Cellulose <=> UDP + Cellulose (R02889, EC 2.4.1.12). Catalysed by cellulose synthase (UDP-forming): CJU94_19980.
* Cellobiose <=> D-Glucose. Cellobiose + H2O <=> 2 D-Glucose (R00306, EC 3.2.1.21). Catalysed by beta-glucosidase: CJU94_32935.
* Cellodextrin <=> Cellobiose. Cellodextrin + (n-2) H2O <=> (n-2) D-Glucose + Cellobiose (R02887, EC 3.2.1.21). Catalysed by beta-glucosidase: CJU94_32935.
* beta-D-Glucoside <=> D-Glucose. beta-D-Glucoside + H2O <=> D-Glucose + ROH (R03527, EC 3.2.1.21). Catalysed by beta-glucosidase: CJU94_32935.
* D-Glucuronolactone <=> D-Glucarate. D-Glucuronolactone + NAD+ + 2 H2O <=> D-Glucarate + NADH + H+ (R02957, EC 1.2.1.3). Catalysed by aldehyde dehydrogenase (NAD+): CJU94_00800, CJU94_13770, CJU94_17490, CJU94_22200, CJU94_27445, CJU94_29890, CJU94_31770, CJU94_32020, CJU94_32300.
* D-Glucarate <=> 5-Dehydro-4-deoxy-D-glucarate. D-Glucarate <=> 5-Dehydro-4-deoxy-D-glucarate + H2O (R02752, EC 4.2.1.40). Catalysed by glucarate dehydratase: gudD (CJU94_26815).
* 5-Dehydro-4-deoxy-D-glucarate <=> 2,5-Dioxopentanoate. 5-Dehydro-4-deoxy-D-glucarate <=> 2,5-Dioxopentanoate + H2O + CO2 (R02279, EC 4.2.1.41). Catalysed by 5-dehydro-4-deoxyglucarate dehydratase: kdgD (CJU94_20730).
* 2,5-Dioxopentanoate <=> 2-Oxoglutarate. 2,5-Dioxopentanoate + NAD+ + H2O <=> 2-Oxoglutarate + NADH + H+ (R11768, EC 1.2.1.-). Catalysed by alpha-ketoglutaric semialdehyde dehydrogenase: CJU94_05390.
* 5-Dehydro-4-deoxy-D-glucarate <=> 2-Hydroxy-3-oxopropanoate. 5-Dehydro-4-deoxy-D-glucarate <=> Pyruvate + 2-Hydroxy-3-oxopropanoate (R02754, EC 4.1.2.20). Catalysed by 2-dehydro-3-deoxyglucarate aldolase: CJU94_04915, CJU94_20710.
* D-Glucarate <=> 2-Dehydro-3-deoxy-D-glucarate. D-Glucarate <=> 2-Dehydro-3-deoxy-D-glucarate + H2O (R08056, EC 4.2.1.40). Catalysed by glucarate dehydratase: gudD.
* 2-Dehydro-3-deoxy-L-arabinonate <=> 2,5-Dioxopentanoate. 2-Dehydro-3-deoxy-L-arabinonate <=> 2,5-Dioxopentanoate + H2O (R02278, EC 4.2.1.43). Catalysed by 2-keto-3-deoxy-L-arabinonate dehydratase: CJU94_24595, CJU94_26045.
* L-Arabinono-1,4-lactone <=> L-Arabinonate. L-Arabinono-1,4-lactone + H2O <=> L-Arabinonate (R02526, EC 3.1.1.15). Catalysed by L-arabinonolactonase: CJU94_07930.
* L-Arabinonate <=> 2-Dehydro-3-deoxy-L-arabinonate. L-Arabinonate <=> 2-Dehydro-3-deoxy-L-arabinonate + H2O (R02522, EC 4.2.1.25). Catalysed by L-arabonate dehydrase: CJU94_05370.
* O-Succinyl-L-homoserine <=> L-Homocysteine. O-Succinyl-L-homoserine + Hydrogen sulfide <=> L-Homocysteine + Succinate (R01288, EC 2.5.1.-). Catalysed by O-succinylhomoserine sulfhydrylase: CJU94_29290.
* Toluate <=> cis-1,2-Dihydroxy-4-methylcyclohexa-3,5-diene-1-carboxylate. Toluate + Oxygen + NADPH + H+ <=> cis-1,2-Dihydroxy-4-methylcyclohexa-3,5-diene-1-carboxylate + NADP+ (R05291, EC 1.14.12.-). Catalysed by benzoate/toluate 1,2-dioxygenase subunit alpha: CJU94_35230, CJU94_37910; benzoate/toluate 1,2-dioxygenase subunit beta: benB; benzoate/toluate 1,2-dioxygenase reductase component: CJU94_35240.
* cis-1,2-Dihydroxy-4-methylcyclohexa-3,5-diene-1-carboxylate <=> 4-Methylcatechol. cis-1,2-Dihydroxy-4-methylcyclohexa-3,5-diene-1-carboxylate + NADP+ <=> 4-Methylcatechol + CO2 + NADPH + H+ (R05293, EC 1.3.1.67). Catalysed by dihydroxycyclohexadiene carboxylate dehydrogenase: benD.
* Indole-3-acetaldehyde <=> Indole-3-acetate. Indole-3-acetaldehyde + NAD+ + H2O <=> Indole-3-acetate + NADH + H+ (R02678, EC 1.2.1.3). Catalysed by aldehyde dehydrogenase (NAD+): CJU94_00800, CJU94_13770, CJU94_17490, CJU94_22200, CJU94_27445, CJU94_29890, CJU94_31770, CJU94_32020, CJU94_32300.
* (Indol-3-yl)acetamide <=> Indole-3-acetate. (Indol-3-yl)acetamide + H2O <=> Indole-3-acetate + Ammonia (R03096, EC 3.5.1.4, 3.5.1.-). Catalysed by amidase: CJU94_04585, CJU94_14530, CJU94_23725, CJU94_32210, CJU94_35590, CJU94_35610, amiE; indoleacetamide hydrolase: CJU94_23965.
* (Indol-3-yl)acetamide <=> 3-Indoleacetonitrile. (Indol-3-yl)acetamide <=> 3-Indoleacetonitrile + H2O (R04020, EC 4.2.1.84). Catalysed by nitrile hydratase subunit alpha: nthA (CJU94_26475), nthA (CJU94_30830); nitrile hydratase subunit beta: nthB (CJU94_26480), nthB (CJU94_30835).
* 3-Indoleacetonitrile <=> Indole-3-acetate. 3-Indoleacetonitrile + 2 H2O <=> Indole-3-acetate + Ammonia (R03093, EC 3.5.5.1). Catalysed by nitrilase: CJU94_11325.
* Benzoyl-CoA <=> Benzoate. ATP + Benzoate + CoA <=> AMP + Diphosphate + Benzoyl-CoA (R01422, EC 6.2.1.25). Catalysed by benzoate-CoA ligase: CJU94_11375.
* 4-Hydroxybenzoyl-CoA <=> 4-Hydroxybenzoate. 4-Hydroxybenzoyl-CoA + H2O <=> 4-Hydroxybenzoate + CoA (R01301, EC 3.1.2.23). Catalysed by 4-hydroxybenzoyl-CoA thioesterase: CJU94_27900.
* Phenylacetyl-CoA <=> Phenylacetic acid. Phenylacetyl-CoA + H2O <=> Phenylacetic acid + CoA (R09840, EC 3.1.2.-). Catalysed by acyl-CoA thioesterase: paaD (CJU94_07495), paaD (CJU94_39240).
* 3-Oxoadipyl-CoA <=> 3-Oxoadipate. Succinyl-CoA + 3-Oxoadipate <=> Succinate + 3-Oxoadipyl-CoA (R02990, EC 2.8.3.6). Catalysed by 3-oxoadipate CoA-transferase, alpha subunit: CJU94_26215; 3-oxoadipate CoA-transferase, beta subunit: CJU94_26210.
* L-Formylkynurenine <=> Formylanthranilate. L-Formylkynurenine + H2O <=> Formylanthranilate + L-Alanine (R03936, EC 3.7.1.3). Catalysed by kynureninase: kynU, CJU94_34110.
* Formylanthranilate <=> Anthranilate. Formylanthranilate + H2O <=> Formate + Anthranilate (R00988, EC 3.5.1.9). Catalysed by arylformamidase: kynB.
* Anthranilate <=> L-Kynurenine. L-Kynurenine + H2O <=> Anthranilate + L-Alanine (R00987, EC 3.7.1.3). Catalysed by kynureninase: kynU, CJU94_34110.
* 3-Hydroxyanthranilate <=> Cinnavalininate. 2 3-Hydroxyanthranilate + 4 Oxygen <=> Cinnavalininate + 2 Superoxide + 2 Hydrogen peroxide + 2 H+ (R02670, EC 1.11.1.21, 1.11.1.6). Catalysed by catalase: CJU94_01065, CJU94_02675, CJU94_21210, CJU94_23105, CJU94_34215, CJU94_35940; catalase-peroxidase: katG.
* Nicotinate D-ribonucleotide <=> Nicotinate. Nicotinate D-ribonucleotide + Diphosphate + ADP + Orthophosphate <=> Nicotinate + 5-Phospho-alpha-D-ribose 1-diphosphate + ATP + H2O + H+ (R01724, EC 6.3.4.21). Catalysed by nicotinate phosphoribosyltransferase: pncB (CJU94_10275).
* Nicotinate D-ribonucleotide <=> Nicotinate D-ribonucleoside. Nicotinate D-ribonucleotide + H2O <=> Nicotinate D-ribonucleoside + Orthophosphate (R03346, EC 3.1.3.5). Catalysed by 5'-nucleotidase: CJU94_03045; 5'/3'-nucleotidase: CJU94_15990, CJU94_22870.
* NAD+ <=> NADP+. ATP + NAD+ <=> ADP + NADP+ (R00104, EC 2.7.1.23). Catalysed by NAD+ kinase: CJU94_02585.
* NAD+ <=> NADP+. NADPH + NAD+ + H+ <=> NADP+ + NADH + H+ (R13176, EC 7.1.1.1). Catalysed by proton-translocating NAD(P)+ transhydrogenase subunit alpha: CJU94_02785, CJU94_02790; proton-translocating NAD(P)+ transhydrogenase subunit beta: CJU94_02780, CJU94_32275.
* dGDP <=> dGTP. dGTP + Pyruvate <=> dGDP + Phosphoenolpyruvate (R01858, EC 2.7.1.40). Catalysed by pyruvate kinase: pyk.
* dGDP <=> dGMP. ATP + dGMP <=> ADP + dGDP (R02090, EC 2.7.4.8). Catalysed by guanylate kinase: CJU94_09530.
* dCDP <=> dCMP. ATP + dCMP <=> ADP + dCDP (R01665, EC 2.7.4.25). Catalysed by CMP/dCMP kinase: CJU94_09925.
* L-Alanine <=> Pyruvate. L-Alanine + NAD+ + H2O <=> Pyruvate + Ammonia + NADH + H+ (R00396, EC 1.4.1.1). Catalysed by alanine dehydrogenase: ald (CJU94_27955).
* L-Alanine <=> L-Aspartate. L-Aspartate <=> L-Alanine + CO2 (R00397, EC 4.1.1.12). Catalysed by aspartate 4-decarboxylase: CJU94_02295.
* L-Alanine <=> D-Alanine (R00401, EC 5.1.1.1). Catalysed by alanine racemase: alr (CJU94_12765).
* (1R,6S)-1,6-Dihydroxycyclohexa-2,4-diene-1-carboxylate <=> Benzoate. Benzoate + NADPH + H+ + Oxygen <=> (1R,6S)-1,6-Dihydroxycyclohexa-2,4-diene-1-carboxylate + NADP+ (R05622, EC 1.14.12.10). Catalysed by benzoate/toluate 1,2-dioxygenase subunit alpha: CJU94_35230, CJU94_37910; benzoate/toluate 1,2-dioxygenase subunit beta: benB; benzoate/toluate 1,2-dioxygenase reductase component: CJU94_35240.
* 2,3-Dihydroxytoluene <=> 2-Hydroxy-6-keto-2,4-heptadienoate. 2,3-Dihydroxytoluene + Oxygen <=> 2-Hydroxy-6-keto-2,4-heptadienoate (R04089, EC 1.13.11.2). Catalysed by catechol 2,3-dioxygenase: CJU94_37835, CJU94_38100.
* Formylmethanofuran <=> Formate. Formylmethanofuran + H2O <=> Formate + Methanofuran (R08060, EC 1.2.7.12). Catalysed by formylmethanofuran dehydrogenase subunit A: CJU94_31070; formylmethanofuran dehydrogenase subunit B: CJU94_31075; formylmethanofuran dehydrogenase subunit C: CJU94_31060.
* Formate <=> CO2. Formate + NAD+ <=> H+ + CO2 + NADH (R00519, EC 1.17.1.9). Catalysed by formate dehydrogenase major subunit: CJU94_09840, CJU94_30450, fdnG (CJU94_30455); formate dehydrogenase iron-sulfur subunit: CJU94_09845, fdxH (CJU94_30460); formate dehydrogenase subunit delta: CJU94_09835; formate dehydrogenase subunit gamma: CJU94_09850, CJU94_30465.
* Formyl-CoA <=> Oxalyl-CoA. Oxalyl-CoA <=> Formyl-CoA + CO2 (R01908, EC 4.1.1.8). Catalysed by oxalyl-CoA decarboxylase: CJU94_29720.
* Formyl-CoA + Oxalate <=> Oxalyl-CoA + Formate. Formyl-CoA + Oxalate <=> Formate + Oxalyl-CoA (R07290, EC 2.8.3.16). Catalysed by formyl-CoA transferase: frc (CJU94_29715), frc (CJU94_32265).
* 5,10-Methenyltetrahydromethanopterin <=> 5,10-Methylenetetrahydromethanopterin. 5,10-Methylenetetrahydromethanopterin + NADP+ <=> 5,10-Methenyltetrahydromethanopterin + NADPH (R08059, EC 1.5.1.-). Catalysed by methylene-tetrahydromethanopterin dehydrogenase: CJU94_31205.
* L-Citrulline <=> L-Arginine. L-Arginine + H2O <=> L-Citrulline + Ammonia (R00552, EC 3.5.3.6). Catalysed by arginine deiminase: CJU94_13375.
* 4-Guanidinobutanamide <=> 4-Guanidinobutanoate. 4-Guanidinobutanamide + H2O <=> 4-Guanidinobutanoate + Ammonia (R03180, EC 3.5.1.4). Catalysed by amidase: CJU94_04585, CJU94_14530, CJU94_23725, CJU94_32210, CJU94_35590, CJU94_35610, amiE.
* 4-Guanidinobutanoate <=> 4-Aminobutanoate. 4-Guanidinobutanoate + H2O <=> 4-Aminobutanoate + Urea (R01990, EC 3.5.3.7). Catalysed by guanidinobutyrase: speB (CJU94_00975).
* L-Arginine <=> D-Arginine (R00567, EC 5.1.1.10). Catalysed by amino-acid racemase: CJU94_12105.
* D-Arginine <=> 5-Guanidino-2-oxopentanoate. D-Arginine + 2-Oxo acid <=> 5-Guanidino-2-oxopentanoate + D-Amino acid (R02924, EC 2.6.1.21). Catalysed by D-alanine transaminase: CJU94_04065.
* L-Arginine <=> 5-Guanidino-2-oxopentanoate. L-Arginine + Pyruvate <=> 5-Guanidino-2-oxopentanoate + L-Alanine (R08197, EC 2.6.1.84). Catalysed by arginine:pyruvate transaminase: CJU94_23330.
* L-Arginine <=> Octopine. Octopine + H2O + Acceptor <=> L-Arginine + Pyruvate + Reduced acceptor (R12707). Catalysed by octopine oxidase subunit A: CJU94_26055, CJU94_29935; octopine oxidase subunit B: CJU94_26065, CJU94_29945.
* Indole <=> L-Tryptophan. L-Serine + Indole <=> L-Tryptophan + H2O (R00674, EC 4.2.1.20). Catalysed by tryptophan synthase alpha chain: CJU94_29260; tryptophan synthase beta chain: trpB.
* 3-Dehydroshikimate <=> Shikimate. Shikimate + NAD+ <=> 3-Dehydroshikimate + NADH + H+ (R06847, EC 1.1.1.24). Catalysed by quinate/shikimate dehydrogenase (NAD+): CJU94_24625.
* Pyridoxal phosphate <=> Pyridoxamine phosphate. Pyridoxamine phosphate + H2O + Oxygen <=> Pyridoxal phosphate + Ammonia + Hydrogen peroxide (R00277, EC 1.4.3.5). Catalysed by pyridoxamine 5'-phosphate oxidase: pdxH.
* Pyridoxamine phosphate <=> Pyridoxamine. ATP + Pyridoxamine <=> ADP + Pyridoxamine phosphate (R02493, EC 2.7.1.35). Catalysed by pyridoxine kinase: CJU94_17350.
* D-Gluconic acid <=> D-Glucono-1,5-lactone. D-Glucono-1,5-lactone + H2O <=> D-Gluconic acid (R01519, EC 3.1.1.17). Catalysed by gluconolactonase: CJU94_26390, CJU94_34390, CJU94_35380.
* D-Glucono-1,5-lactone <=> D-Glucose. D-Glucose + Quinone <=> D-Glucono-1,5-lactone + Hydroquinone (R00305, EC 1.1.5.9). Catalysed by glucose dehydrogenase: CJU94_29365.
* D-Glucono-1,5-lactone <=> D-Glucose. D-Glucose + Ubiquinone <=> D-Glucono-1,5-lactone + Ubiquinol (R06620, EC 1.1.5.2). Catalysed by quinoprotein glucose dehydrogenase: CJU94_11985.
* D-Gluconic acid <=> 6-Phospho-D-gluconate. ATP + D-Gluconic acid <=> ADP + 6-Phospho-D-gluconate (R01737, EC 2.7.1.12). Catalysed by gluconokinase: CJU94_08120.
